# Cardiolipin Biosynthesis CL(i-15:0/i-16:0/22:0/23:0) (PW545537)

Organism: Mus musculus
Category: Metabolic
Propagated by homology from PW465648

## Description
Cardiolipin (CL) is an important component of the inner mitochondrial membrane where it constitutes about 20% of the total lipid composition. It is essential for the optimal function of numerous enzymes that are involved in mitochondrial energy metabolism (Wikipedia). Cardiolipin biosynthesis occurs mainly in the mitochondria, but there also exists an alternative synthesis route for CDP-diacylglycerol that takes place in the endoplasmic reticulum. This second route may supplement this pathway. All membrane-localized enzymes are coloured dark green in the image. First, dihydroxyacetone phosphate (or glycerone phosphate) from glycolysis is used by the cytosolic enzyme glycerol-3-phosphate dehydrogenase [NAD(+)] to synthesize sn-glycerol 3-phosphate. Second, the mitochondrial outer membrane enzyme glycerol-3-phosphate acyltransferase esterifies an acyl-group to the sn-1 position of sn-glycerol 3-phosphate to form 1-acyl-sn-glycerol 3-phosphate (lysophosphatidic acid or LPA). Third, the enzyme 1-acyl-sn-glycerol-3-phosphate acyltransferase converts LPA into phosphatidic acid (PA or 1,2-diacyl-sn-glycerol 3-phosphate) by esterifying an acyl-group to the sn-2 position of the glycerol backbone. PA is then transferred to the inner mitochondrial membrane to continue cardiolipin synthesis. Fourth, magnesium-dependent phosphatidate cytidylyltransferase catalyzes the conversion of PA into CDP-diacylglycerol. Fifth, CDP-diacylglycerol--glycerol-3-phosphate 3-phosphatidyltransferase synthesizes phosphatidylglycerophosphate (PGP). Sixth, phosphatidylglycerophosphatase and protein-tyrosine phosphatase dephosphorylates PGP to form phosphatidylglycerol (PG). Last, cardiolipin synthase catalyzes the synthesis of cardiolipin by transferring a phosphatidyl group from a second CDP-diacylglycerol to PG. It requires a divalent metal cation cofactor.

## Proteins
Glycerol-3-phosphate dehydrogenase [NAD(+)], cytoplasmic (Gpd1, P13707); Glycerol-3-phosphate dehydrogenase [NAD(+)], cytoplasmic (Gpd1, Q5DTS5); 1-Acyl-sn-glycerol-3-phosphate acyltransferase epsilon (Agpat5, Q9D1E8); 1-acyl-sn-glycerol-3-phosphate acyltransferase epsilon (Agpat5, Q8CGN6); Phosphatidate cytidylyltransferase 2 (Cds2, Q99L43); Phosphatidate cytidylyltransferase 2 (Cds2, Q6NSU1); CDP-diacylglycerol--glycerol-3-phosphate 3-phosphatidyltransferase, mitochondrial (Pgs1, Q8BHF7); CDP-diacylglycerol--glycerol-3-phosphate 3-phosphatidyltransferase, mitochondrial (Pgs1, Q8R4R7); Phosphatidylglycerophosphatase and protein-tyrosine phosphatase 1 (Ptpmt1, Q66GT5); Phosphatidylglycerophosphatase and protein-tyrosine phosphatase 1 (Ptpmt1, Q9D622); Glycerol-3-phosphate acyltransferase; Cardiolipin synthase

## Genes in the diagram
Gpam, Crls1

## Metabolites
CDP-DG(i-15:0/i-16:0); Coenzyme A; Cytidine monophosphate; Cytidine triphosphate; Dihydroxyacetone phosphate; Glycerol 3-phosphate; Hydrogen Ion; Isohexadecanoyl-CoA; Isopentadecanoyl-CoA; LysoPA(i-15:0/0:0); NAD; NADH; PG(16:0/16:0); Phosphate; Pyrophosphate; Water

## Reactions among these elements
1. Dihydroxyacetone phosphate + NADH => Glycerol 3-phosphate + NAD; catalyst: Glycerol-3-phosphate dehydrogenase [NAD(+)], cytoplasmic (Gpd1)
2. Isopentadecanoyl-CoA + Glycerol 3-phosphate => Coenzyme A + LysoPA(i-15:0/0:0); catalyst: Glycerol-3-phosphate acyltransferase